One subsystem of Streptococcus_criceti_MAG_02__testmultiplegenomes_RAST_fbamodel_SEED_model (TheMEMOLab/SalmonMicrobialGenomeAtlas_SMGA), a genome-scale metabolic model of Streptococcus criceti: 9 reactions and 6 genes.
The model file names no subsystems; reactions are grouped by the subsystem or pathway that their identifiers have in BiGG, VMH, KEGG or MetaCyc, so a group may be only a fragment of its pathway.

- NADP + 5-10-Methylenetetrahydrofolate <-> NADPH + 5-10-Methenyltetrahydrofolate in the cytosol_0. 5,10-methylenetetrahydrofolate:NADP+ oxidoreductase (EC 1.5.1.5), encoded by Streptococcus_criceti_MAG_02__testmultiplegenomes.RAST.CDS.1195.
- H2O + 5-10-Methenyltetrahydrofolate <-> H+ + 10-Formyltetrahydrofolate in the cytosol_0. 5,10-Methenyltetrahydrofolate 5-hydrolase(decyclizing) (EC 3.5.4.9), encoded by Streptococcus_criceti_MAG_02__testmultiplegenomes.RAST.CDS.1195.
- 2 H+ + Tetrahydrofolate + N-Formyl-GAR <-> H2O + 5-10-Methenyltetrahydrofolate + GAR in the cytosol_0. rxn03005 (EC 2.1.2.2), encoded by Streptococcus_criceti_MAG_02__testmultiplegenomes.RAST.CDS.3600.
- H2O + 5-10-Methenyltetrahydrofolate <-> H+ + 5-Formyltetrahydrofolate in the cytosol_0. S Aminomethyldihydrolipoylprotein 6S tetrahydrofolate aminomethyltransferase ammonia forming (EC 2.1.2.10), encoded by Streptococcus_criceti_MAG_02__testmultiplegenomes.RAST.CDS.1775.
- ATP + 5-Formyltetrahydrofolate -> ADP + Phosphate + 5-10-Methenyltetrahydrofolate in the cytosol_0. 5-Formyltetrahydrofolate cyclo-ligase (ADP-forming) (EC 6.3.3.2), encoded by Streptococcus_criceti_MAG_02__testmultiplegenomes.RAST.CDS.2555.
- ATP + Formate + Tetrahydrofolate -> ADP + Phosphate + 10-Formyltetrahydrofolate in the cytosol_0. Formate:tetrahydrofolate ligase (ADP-forming) (EC 6.3.4.3), encoded by Streptococcus_criceti_MAG_02__testmultiplegenomes.RAST.CDS.468.
- NADP + Tetrahydrofolate <-> NADPH + H+ + Dihydrofolate in the cytosol_0. 5,6,7,8-Tetrahydrofolate:NADP+ oxidoreductase (EC 1.5.1.3), encoded by Streptococcus_criceti_MAG_02__testmultiplegenomes.RAST.CDS.3.
- NADP + Dihydrofolate <-> NADPH + H+ + Folate in the cytosol_0. Dihydrofolate:NADP+ oxidoreductase (EC 1.5.1.3), encoded by Streptococcus_criceti_MAG_02__testmultiplegenomes.RAST.CDS.3.
- H+ + NADPH + 5-10-Methylenetetrahydrofolate -> 5-Methyltetrahydrofolate + NADP in the cytosol_0. 5-methyltetrahydrofolate:NADP+ oxidoreductase (EC 1.5.1.20), encoded by unknown gene.

Subsystem: One carbon pool by folate